One subsystem of AGORA2 Salmonella enterica subsp enterica serovar Montevideo str 4441 H, a genome-scale metabolic model of Salmonella enterica subsp enterica serovar Montevideo str 4441 H, version 2.01: 24 reactions and 19 genes.

- 2-Octaprenyl-3-methyl-6-methoxy-1,4-benzoquinone + NADPH + O2 -> H2O + NADP+ + 2-Octaprenyl-3-methyl-5-hydroxy-6-methoxy-1,4-benzoquinone in the cytosol. oxidoreductase (EC 1.14.13.-), encoded by 766761.3.3543_16.peg.
- S-Adenosyl-L-methionine + 2-Octaprenyl-3-methyl-5-hydroxy-6-methoxy-1,4-benzoquinone <-> S-Adenosyl-L-homocysteine + Ubiquinone-8 in the cytosol. 3-demethylubiquinone-9 3-o-methyltransferase (EC 2.1.1.64), encoded by 766761.3.1847_11.peg or 766761.3.1847_11.peg or 766761.3.559_11.peg or 766761.3.559_11.peg.
- 2-Demethylmenaquinone 8 + S-Adenosyl-L-methionine <-> S-Adenosyl-L-homocysteine + H+ + Menaquinone 8 in the cytosol. S-adenosylmethione:2-demthylmenaquinone methyltransferase (menaquinone 8), encoded by 766761.3.3980.peg.
- 2-Demethylmenaquinol 8 + S-Adenosyl-L-methionine -> S-Adenosyl-L-homocysteine + H+ + Menaquinol 8 in the cytosol. S-adenosylmethione:2-demthylmenaquinole methyltransferase (menaquinone 8) (EC 2.1.1.163), no gene assigned.
- chorismate -> 4-hydroxybenzoate + Pyruvate in the cytosol. Chorismate pyruvate lyase (EC 4.1.3.40), encoded by 766761.3.1573_1.peg.
- 4-hydroxybenzoate + all-trans-Octaprenyl diphosphate -> 3-Octaprenyl-4-hydroxybenzoate + Diphosphate in the cytosol. Hydroxybenzoate octaprenyltransferase (EC 2.5.1.39), encoded by 766761.3.1574_4.peg.
- 3-Octaprenyl-4-hydroxybenzoate + H+ -> 2-Octaprenylphenol + CO2 in the cytosol. Octaprenyl-hydroxybenzoate decarboxylase (EC 4.1.1.-), encoded by 766761.3.3972_6.peg.
- 2-Octaprenylphenol + H+ + NADPH + O2 -> 2-Octaprenyl-6-hydroxyphenol + H2O + NADP+ in the cytosol. R04987 (EC 1.14.13.-), encoded by 766761.3.1354.peg.
- 2-Octaprenyl-6-hydroxyphenol + S-Adenosyl-L-methionine -> 2-Octaprenyl-6-methoxyphenol + S-Adenosyl-L-homocysteine + H+ in the cytosol. 2-octaprenyl-6-hydroxyphenol methylase (EC 2.1.1.222, 2.1.1.64), encoded by 766761.3.1847_11.peg or 766761.3.1847_11.peg or 766761.3.559_11.peg or 766761.3.559_11.peg.
- 2-Octaprenyl-6-methoxyphenol + O2 -> 2-Octaprenyl-6-methoxy-1,4-benzoquinone + H2O in the cytosol. 2-octaprenyl-6-methoxyphenol hydroxylase (EC 1.14.13.-), encoded by 766761.3.1353.peg.
- 2-Octaprenyl-6-methoxyphenol + 2 ATP + 3 H2O + NAD+ -> 2-Octaprenyl-6-methoxy-1,4-benzoquinol + 2 ADP + 3 H+ + NADH + 2 phosphate in the cytosol. 2-octaprenyl-6-methoxyphenol hydroxylase (anaerobic) (EC 1.14.13.-), no gene assigned.
- 2-Octaprenyl-6-methoxy-1,4-benzoquinol + S-Adenosyl-L-methionine -> 2-Octaprenyl-3-methyl-6-methoxy- 1,4-benzoquinol + S-Adenosyl-L-homocysteine + H+ in the cytosol. 2-Octaprenyl-6-methoxy-benzoquinol methylase (EC 2.1.1.201), no gene assigned.
- 2-Octaprenyl-3-methyl-6-methoxy- 1,4-benzoquinol + 2 ATP + 3 H2O + NAD+ -> 2-Octaprenyl-3-methyl-5-hydroxy-6-methoxy-1,4-benzoquinol + 2 ADP + 3 H+ + NADH + 2 phosphate in the cytosol. 2-Octaprenyl-3-methyl-6-methoxy-1,4-benzoquinol hydroxylase (anaerobic) (EC 1.14.13.-), no gene assigned.
- 2-Octaprenyl-3-methyl-5-hydroxy-6-methoxy-1,4-benzoquinol + S-Adenosyl-L-methionine -> S-Adenosyl-L-homocysteine + H+ + Ubiquinol-8 in the cytosol. 3-Dimethylubiquinonol 3-methyltransferase (EC 2.1.1.64), no gene assigned.
- 2-Octaprenylphenol + 2 ATP + 3 H2O + NAD+ -> 2-Octaprenyl-6-hydroxyphenol + 2 ADP + 3 H+ + NADH + 2 phosphate in the cytosol. 2-Octaprenylphenol hydroxylase (anaerobic), no gene assigned.
- chorismate <-> Isochorismate in the cytosol. isochorismate synthase (EC 5.4.99.6), encoded by 766761.3.524.peg.
- 2-Oxoglutarate + H+ + Isochorismate -> 2-Succinyl-5-enolpyruvyl-6-hydroxy-3-cyclohexene-1-carboxylate + CO2 in the cytosol. 2-succinyl-5-enolpyruvyl-6-hydroxy-3-cyclohexene-1-carboxylic-acid synthase (EC 2.2.1.9), encoded by 766761.3.525.peg.
- 2-Succinyl-5-enolpyruvyl-6-hydroxy-3-cyclohexene-1-carboxylate -> 2-Succinyl-6-hydroxy-2,4-cyclohexadiene-1-carboxylate + Pyruvate in the cytosol. 2-succinyl-6-hydroxy-2,4-cyclohexadiene-1-carboxylate synthase (EC 4.2.99.20), encoded by 766761.3.526.peg.
- 2-Succinyl-6-hydroxy-2,4-cyclohexadiene-1-carboxylate -> H2O + o-Succinylbenzoate in the cytosol. O-succinylbenzoate-CoA synthase (EC 4.2.1.-), encoded by 766761.3.528.peg.
- ATP + CoA + o-Succinylbenzoate -> AMP + Diphosphate + O-Succinylbenzoyl-CoA in the cytosol. o-succinylbenzoate-CoA ligase (EC 6.2.1.26), encoded by 766761.3.529.peg.
- H+ + O-Succinylbenzoyl-CoA -> 1,4-Dihydroxy-2-naphthoyl-CoA + H2O in the cytosol. 1,4-dihydroxy-2-naphthoyl-CoA synthase, encoded by SEEM41H_RS02650 or SEEM41H_RS06385.
- 1,4-Dihydroxy-2-naphthoyl-CoA + H2O -> CoA + 1,4-Dihydroxy-2-naphthoate + H+ in the cytosol. 1,4-dihydroxy-2-naphthoyl-CoA hydrolase, encoded by 766761.3.3219.peg.
- 1,4-Dihydroxy-2-naphthoate + all-trans-Octaprenyl diphosphate -> 2-Demethylmenaquinone 8 + CO2 + H+ + Diphosphate in the cytosol. 1,4-dihydroxy-2-naphthoate octaprenyltransferase, encoded by 766761.3.4229.peg.
- O-Succinylbenzoyl-CoA -> CoA + 1,4-Dihydroxy-2-naphthoate in the cytosol. naphthoate synthase (EC 4.1.3.36), encoded by 766761.3.527.peg.

Genes: 766761.3.3543_16.peg, 766761.3.1353.peg, 766761.3.3980.peg, 766761.3.1573_1.peg, 766761.3.4229.peg, SEEM41H_RS02650, SEEM41H_RS06385, 766761.3.1847_11.peg, 766761.3.559_11.peg, 766761.3.1574_4.peg, 766761.3.524.peg, 766761.3.3219.peg, 766761.3.1354.peg, 766761.3.527.peg, 766761.3.3972_6.peg, 766761.3.525.peg, 766761.3.526.peg, 766761.3.529.peg, 766761.3.528.peg

Subsystem: Ubiquinone and other terpenoid-quinone biosynthesis